Gut microbiome atlas model msp_0299: Reactions with no subsystem (part 3 of 3)
Organism: [Eubacterium] ramulus (metagenomic species pangenome msp_0299)
498 reactions.

337. N-carbamoyl-L-amino acid amidohydrolase, EC 3.5.1.87
   H2O + H+ + N-Carbamoyl-L-amino acid <=> CO2 + NH3 + L-Amino acid  (cytosol)

338. rxn07056, EC 3.5.1.1, 3.5.1.2, 3.5.1.3, 3.5.1.4, 3.5.1.5, 3.5.1.6, 3.5.1.12, 3.5.1.19, 3.5.1.20, 3.5.1.29, 3.5.1.30, 3.5.1.35, 3.5.1.38, 3.5.1.42, 3.5.1.43, 3.5.1.44
   H2O + Amide => NH3 + Carboxylic acid  (cytosol)

339. rxn07059, EC 3.5.3.5, 3.5.3.6, 3.5.3.9, 3.5.3.12, 3.5.3.13
   NH3 + Amide => H2O + H+ + Amidines  (cytosol)

340. rxn07846, EC 4.6.1.-
   2 GTP <=> 2 PPi + cdiGMP  (cytosol)

341. 3-oxoacyl-[acyl-carrier-protein] reductase (n-C12:1), EC 1.1.1.100
   NADPH + H+ + 3-oxo-cis-dodec-5-enoyl-[acyl-carrier protein] => NADP + (R)-3-hydroxy-cis-dodec-5-enoyl-[acyl-carrier protein]  (cytosol)

342. 3-oxoacyl-[acyl-carrier-protein] reductase (n-C14:1), EC 1.1.1.100
   NADPH + H+ + 3-oxo-cis-myristol-7-eoyl-[acyl-carrier protein] => NADP + (R)-3-hydroxy-cis-myristol-7-eoyl-[acyl-carrier protein]  (cytosol)

343. 3-oxoacyl-[acyl-carrier-protein] reductase (n-C16:1), EC 1.1.1.100
   NADPH + H+ + 3-oxo-cis-palm-9-eoyl-[acyl-carrier protein] => NADP + (R)-3-hydroxy-cis-palm-9-eoyl-[acyl-carrier protein]  (cytosol)

344. 3-oxoacyl-[acyl-carrier-protein] reductase (n-C18:0), EC 1.1.1.100
   NADPH + H+ + 3-Oxooctadecanoyl-[acyl-carrier protein] => NADP + R-3-Hydroxyoctadecanoyl-acyl-carrierprotein-  (cytosol)

345. 3-oxoacyl-[acyl-carrier-protein] reductase (n-C18:1), EC 1.1.1.100
   NADPH + H+ + 3-oxo-cis-vacc-11-enoyl-[acyl-carrier protein] => NADP + (R)-3-hydroxy-cis-vacc-11-enoyl-[acyl-carrier protein]  (cytosol)

346. 3-oxoacyl-[acyl-carrier-protein] reductase (n-C4:0), EC 1.1.1.100
   NADPH + H+ + Acetoacetyl-ACP => NADP + (R)-3-Hydroxyacyl-[acyl-carrier protein]  (cytosol)

347. Biotin synthase, EC 2.8.1.6
   S-Adenosyl-L-methionine + S + Dethiobiotin => L-Methionine + H+ + BIOT + 5'-Deoxyadenosine  (cytosol)

348. enoyl-[acyl-carrier-protein] reductase (NADH) (n-C12:1), EC 1.3.1.9
   NADH + H+ + trans-3-cis-5-dodecenoyl-[acyl-carrier protein] => NAD + cis-dodec-5-enoyl-[acyl-carrier protein]  (cytosol)

349. enoyl-[acyl-carrier-protein] reductase (NADH) (n-C14:1), EC 1.3.1.9
   NADH + H+ + trans-3-cis-7-myristoleoyl-[acyl-carrier protein] => NAD + Tetradecenoyl-ACP  (cytosol)

350. fatty-acyl-ACP hydrolase, EC 3.1.2.14
   H2O + Tetradecenoyl-ACP => H+ + ACP + tetradecenoate  (cytosol)

351. enoyl-[acyl-carrier-protein] reductase (NADH) (n-C16:1), EC 1.3.1.9
   NADH + H+ + trans-3-cis-9-palmitoleoyl-[acyl-carrier protein] => NAD + Hexadecenoyl-ACP  (cytosol)

352. fatty-acyl-ACP hydrolase, EC 3.1.2.14
   H2O + Hexadecenoyl-ACP => H+ + ACP + hexadecenoate  (cytosol)

353. enoyl-[acyl-carrier-protein] reductase (NADH) (n-C18:0), EC 1.3.1.9
   NADH + H+ + trans-octadec-2-enoyl-[acyl-carrier protein] => NAD + Octadecanoyl-ACP  (cytosol)

354. enoyl-[acyl-carrier-protein] reductase (NADH) (n-C18:1), EC 1.3.1.9
   NADH + H+ + trans-3-cis-11-vacceoyl-[acyl-carrier protein] => NAD + Octadecenoyl-ACP  (cytosol)

355. fatty-acyl-ACP hydrolase, EC 3.1.2.14
   H2O + Octadecenoyl-ACP => H+ + ACP + octadecenoate  (cytosol)

356. 3-hydroxyacyl-CoA dehydratase (3-hydroxyoctadecanoyl-CoA), EC 4.2.1.17
   H2O + (2E)-Octadecenoyl-CoA => (S)-3-Hydroxyoctadecanoyl-CoA  (cytosol)

357. fatty-acid-CoA ligase (decanoate transport via vectoral Co-A coupling), EC 6.2.1.3
   ATP + CoA + H+ + Decanoate => PPi + AMP + Decanoyl-CoA  (cytosol)

358. fatty-acid-CoA ligase (hexanoate transport via vectoral Co-A coupling), EC 6.2.1.3
   ATP + CoA + H+ + Hexanoate => PPi + AMP + Hexanoyl-CoA  (cytosol)

359. fatty-acid-CoA ligase (octanoate transport via vectoral Co-A coupling), EC 6.2.1.3
   ATP + CoA + H+ + octanoate => PPi + AMP + Octanoyl-CoA  (cytosol)

360. Glycerophosphodiester phosphodiesterase (Glycerophosphoserine), EC 3.1.4.46
   H2O + Glycerophosphoserine => L-Serine + Glycerol-3-phosphate  (cytosol)

361. 3-ketoacyl-CoA thiolase, EC 2.3.1.16
   CoA + 3-Oxostearoyl-CoA => Acetyl-CoA + Palmitoyl-CoA  (cytosol)

362. Lysophospholipase L1 (2-acylglycerophosphoethanolamine, n-C12:0) (periplasm), EC 3.1.1.5
   H2O + 1-Acyl-sn-glycero-3-phosphoethanolamine dodecanoyl => H+ + Glycerophosphoethanolamine + ddca  (cytosol)

363. Lysophospholipase L1 (2-acylglycerophosphoethanolamine, n-C14:0) (periplasm), EC 3.1.1.5
   H2O + 1-Acyl-sn-glycero-3-phosphoethanolamine tetradecanoyl => H+ + Glycerophosphoethanolamine + Myristic acid  (cytosol)

364. Lysophospholipase L1 (2-acylglycerophosphoethanolamine, n-C14:1) (periplasm), EC 3.1.1.5
   H2O + 1-Acyl-sn-glycero-3-phosphoethanolamine tetradec-7-enoyl => H+ + Glycerophosphoethanolamine + tetradecenoate  (cytosol)

365. Lysophospholipase L1 (2-acylglycerophosphoethanolamine, n-C16:0) (periplasm), EC 3.1.1.5
   H2O + 1-Acyl-sn-glycero-3-phosphoethanolamine hexadecanoyl => H+ + Palmitate + Glycerophosphoethanolamine  (cytosol)

366. Lysophospholipase L1 (2-acylglycerophosphoethanolamine, n-C16:1) (periplasm), EC 3.1.1.5
   H2O + 1-Acyl-sn-glycero-3-phosphoethanolamine hexadec-9-enoyl => H+ + Glycerophosphoethanolamine + hexadecenoate  (cytosol)

367. Lysophospholipase L1 (2-acylglycerophosphoethanolamine, n-C18:0) (periplasm), EC 3.1.1.5
   H2O + H+ + L-2-Lysophosphatidylethanolamine => Glycerophosphoethanolamine + ocdca  (cytosol)

368. Lysophospholipase L1 (2-acylglycerophosphoethanolamine, n-C18:1) (periplasm), EC 3.1.1.5
   H2O + L-2-Lysophosphatidylethanolamine => H+ + Glycerophosphoethanolamine + octadecenoate  (cytosol)

369. Lysophospholipase L1 (2-acylglycerophosphoglycerol, n-C12:0) (periplasm), EC 3.1.1.5
   H2O + 1-Acyl-sn-glycero-3-phosphoglycerol dodecanoyl => H+ + ddca + Glycerophosphoglycerol  (cytosol)

370. Glycerophosphodiester phosphodiesterase (Glycerophosphoglycerol), EC 3.1.4.46
   H2O + Glycerophosphoglycerol => Glycerol-3-phosphate + Glycerol  (cytosol)

371. Lysophospholipase L1 (2-acylglycerophosphoglycerol, n-C14:0) (periplasm), EC 3.1.1.5
   H2O + 1-Acyl-sn-glycero-3-phosphoglycerol tetradecanoyl => H+ + Glycerophosphoglycerol + Myristic acid  (cytosol)

372. Lysophospholipase L1 (2-acylglycerophosphoglycerol, n-C14:1) (periplasm), EC 3.1.1.5
   H2O + 1-Acyl-sn-glycero-3-phosphoglycerol tetradec-7-enoyl => H+ + Glycerophosphoglycerol + tetradecenoate  (cytosol)

373. Lysophospholipase L1 (2-acylglycerophosphoglycerol, n-C16:0) (periplasm), EC 3.1.1.5
   H2O + 1-Acyl-sn-glycero-3-phosphoglycerol hexadecanoyl => H+ + Palmitate + Glycerophosphoglycerol  (cytosol)

374. Lysophospholipase L1 (2-acylglycerophosphoglycerol, n-C16:1) (periplasm), EC 3.1.1.5
   H2O + 1-Acyl-sn-glycero-3-phosphoglycerol hexadec-9-enoyl => H+ + Glycerophosphoglycerol + hexadecenoate  (cytosol)

375. Lysophospholipase L1 (2-acylglycerophosphoglycerol, n-C18:0) (periplasm), EC 3.1.1.5
   H2O + 1-Acyl-sn-glycero-3-phosphoglycerol octadecanoyl => H+ + ocdca + Glycerophosphoglycerol  (cytosol)

376. Lysophospholipase L1 (2-acylglycerophosphoglycerol, n-C18:1) (periplasm), EC 3.1.1.5
   H2O + 1-Acyl-sn-glycero-3-phosphoglycerol octadec-11-enoyl => H+ + Glycerophosphoglycerol + octadecenoate  (cytosol)

377. Lysophospholipase L2 (2-acylglycerophosphotidate, n-C12:0), EC 3.1.1.5
   H2O + 2-dodecanoyl-sn-glycerol 3-phosphate => H+ + Glycerol-3-phosphate + ddca  (cytosol)

378. Lysophospholipase L2 (2-acylglycerophosphotidate, n-C14:0), EC 3.1.1.5
   H2O + 2-tetradecanoyl-sn-glycerol 3-phosphate => H+ + Glycerol-3-phosphate + Myristic acid  (cytosol)

379. Lysophospholipase L2 (2-acylglycerophosphotidate, n-C14:1), EC 3.1.1.5
   H2O + 2-tetradec-7-enoyl-sn-glycerol 3-phosphate => H+ + Glycerol-3-phosphate + tetradecenoate  (cytosol)

380. Lysophospholipase L2 (2-acylglycerophosphotidate, n-C16:0), EC 3.1.1.5
   H2O + 2-hexadecanoyl-sn-glycerol 3-phosphate => H+ + Glycerol-3-phosphate + Palmitate  (cytosol)

381. Lysophospholipase L2 (2-acylglycerophosphotidate, n-C16:1), EC 3.1.1.5
   H2O + 2-hexadec-9-enoyl-sn-glycerol 3-phosphate => H+ + Glycerol-3-phosphate + hexadecenoate  (cytosol)

382. Lysophospholipase L2 (2-acylglycerophosphotidate, n-C18:0), EC 3.1.1.5
   H2O + 2-octadecanoyl-sn-glycerol 3-phosphate => H+ + Glycerol-3-phosphate + ocdca  (cytosol)

383. Lysophospholipase L2 (2-acylglycerophosphotidate, n-C18:1), EC 3.1.1.5
   H2O + 2-octadec-11-enoyl-sn-glycerol 3-phosphate => H+ + Glycerol-3-phosphate + octadecenoate  (cytosol)

384. Lysophospholipase L2 (2-acylglycerophosphoethanolamine, n-C12:0), EC 3.1.1.5
   H2O + 2-Acyl-sn-glycero-3-phosphoethanolamine dodecanoyl => H+ + Glycerophosphoethanolamine + ddca  (cytosol)

385. Lysophospholipase L2 (2-acylglycerophosphoethanolamine, n-C14:0), EC 3.1.1.5
   H2O + 2-Acyl-sn-glycero-3-phosphoethanolamine tetradecanoyl => H+ + Glycerophosphoethanolamine + Myristic acid  (cytosol)

386. Lysophospholipase L2 (2-acylglycerophosphoethanolamine, n-C14:1), EC 3.1.1.5
   H2O + 2-Acyl-sn-glycero-3-phosphoethanolamine tetradec-7-enoyl => H+ + Glycerophosphoethanolamine + tetradecenoate  (cytosol)

387. Lysophospholipase L2 (2-acylglycerophosphoethanolamine, n-C16:0), EC 3.1.1.5
   H2O + 2-Acyl-sn-glycero-3-phosphoethanolamine (n-C16:0) => H+ + Palmitate + Glycerophosphoethanolamine  (cytosol)

388. Lysophospholipase L2 (2-acylglycerophosphoethanolamine, n-C16:1), EC 3.1.1.5
   H2O + 2-Acyl-sn-glycero-3-phosphoethanolamine hexadec-9-enoyl => H+ + Glycerophosphoethanolamine + hexadecenoate  (cytosol)

389. Lysophospholipase L2 (2-acylglycerophosphoethanolamine, n-C18:0), EC 3.1.1.5
   H2O + 2-Acyl-sn-glycero-3-phosphoethanolamine (n-C18:0) => H+ + Glycerophosphoethanolamine + ocdca  (cytosol)

390. Lysophospholipase L2 (2-acylglycerophosphoethanolamine, n-C18:1), EC 3.1.1.5
   H2O + 2-Acyl-sn-glycero-3-phosphoethanolamine octadec-11-enoyl => H+ + Glycerophosphoethanolamine + octadecenoate  (cytosol)

391. Lysophospholipase L2 (2-acylglycerophosphoglycerol, n-C12:0), EC 3.1.1.5
   H2O + 2-Acyl-sn-glycero-3-phosphoglycerol dodecanoyl => H+ + ddca + Glycerophosphoglycerol  (cytosol)

392. Lysophospholipase L2 (2-acylglycerophosphoglycerol, n-C14:0), EC 3.1.1.5
   H2O + 2-Acyl-sn-glycero-3-phosphoglycerol tetradecanoyl => H+ + Glycerophosphoglycerol + Myristic acid  (cytosol)

393. Lysophospholipase L2 (2-acylglycerophosphoglycerol, n-C14:1), EC 3.1.1.5
   H2O + 2-Acyl-sn-glycero-3-phosphoglycerol tetradec-7-enoyl => H+ + Glycerophosphoglycerol + tetradecenoate  (cytosol)

394. Lysophospholipase L2 (2-acylglycerophosphoglycerol, n-C16:0), EC 3.1.1.5
   H2O + 2-Acyl-sn-glycero-3-phosphoglycerol hexadecanoyl => H+ + Palmitate + Glycerophosphoglycerol  (cytosol)

395. Lysophospholipase L2 (2-acylglycerophosphoglycerol, n-C16:1), EC 3.1.1.5
   H2O + 2-Acyl-sn-glycero-3-phosphoglycerol hexadec-9-enoyl => H+ + Glycerophosphoglycerol + hexadecenoate  (cytosol)

396. Lysophospholipase L2 (2-acylglycerophosphoglycerol, n-C18:0), EC 3.1.1.5
   H2O + 2-Acyl-sn-glycero-3-phosphoglycerol octadecanoyl => H+ + ocdca + Glycerophosphoglycerol  (cytosol)

397. Lysophospholipase L2 (2-acylglycerophosphoglycerol, n-C18:1), EC 3.1.1.5
   H2O + 2-Acyl-sn-glycero-3-phosphoglycerol octadec-11-enoyl => H+ + Glycerophosphoglycerol + octadecenoate  (cytosol)

398. Lysyl-tRNA synthetase, EC 6.1.1.6
   ATP + L-Lysine + H+ + tRNA(Lys) => PPi + AMP + L-Lysine-tRNA (Lys)  (cytosol)

399. murein L,D-carboxypeptidase (murein5px4p) (periplasm), EC 3.4.17.13
   H2O + two disacharide linked murein units, pentapeptide crosslinked tetrapeptide (A2pm->D-ala) (middle of chain) <=> Ala-Ala + two disacharide linked murein units, tripeptide crosslinked tetrapeptide (A2pm->D-ala) (middle of chain)  (cytosol)

400. murein L,D-carboxypeptidase (murein5p5p) (periplasm), EC 3.4.17.13
   H2O + two linked disacharide pentapeptide murein units (uncrosslinked, middle of chain) <=> Ala-Ala + two linked disacharide pentapeptide and tripeptide murein units (uncrosslinked, middle of chain)  (cytosol)

401. murein L,D-carboxypeptidase (murein5px3p) (periplasm), EC 3.4.17.13
   H2O + two disacharide linked murein units, pentapeptide corsslinked tripeptide (A2pm->A2pm) (middle of chain) <=> Ala-Ala + two disacharide linked murein units, tripeptide crosslinked tripeptide (A2pm->A2pm) (middle of chain)  (cytosol)

402. 5'-nucleotidase (dIMP), EC 3.1.3.5
   H2O + dIMP => Phosphate + H+ + Deoxyinosine  (cytosol)

403. Nucleoside triphosphate tripolyhydrolase, EC 3.1.5.1
   H2O + GTP => H+ + Guanosine + Triphosphate  (cytosol)

404. phosphoadenylyl-sulfate reductase (glutaredoxin), EC 1.8.4.8
   3-phosphoadenylylsulfate + glutaredoxin (reduced) => Adenosine 3-5-bisphosphate + Sulfite + glutaredoxin (oxidized)  (cytosol)

405. Adenosine 3',5'-bisphosphate 3'(2')-phosphohydrolase, EC 3.1.3.7
   H2O + Adenosine 3-5-bisphosphate => Phosphate + AMP + H+  (cytosol)

406. polyphosphate kinase, EC 2.7.4.1
   ATP + Phosphate + H+ <=> ADP + PPi  (cytosol)

407. Phosphatidylserine decarboxylase (n-C12:0), EC 4.1.1.65
   2 H+ + phosphatidylserine didodecanoyl <=> CO2 + phosphatidylethanolamine didodecanoyl  (cytosol)

408. Phosphatidylserine decarboxylase (n-C14:0), EC 4.1.1.65
   2 H+ + phosphatidylserine ditetradecanoyl <=> CO2 + phosphatidylethanolamine ditetradecanoyl  (cytosol)

409. Phosphatidylserine decarboxylase (n-C14:1), EC 4.1.1.65
   2 H+ + phosphatidylserine ditetradec-7-enoyl <=> CO2 + phosphatidylethanolamine ditetradec-7-enoyl  (cytosol)

410. Phosphatidylserine decarboxylase (n-C16:0), EC 4.1.1.65
   2 H+ + phosphatidylserine dihexadecanoyl <=> CO2 + phosphatidylethanolamine dihexadecanoyl  (cytosol)

411. Phosphatidylserine decarboxylase (n-C16:1), EC 4.1.1.65
   2 H+ + phosphatidylserine dihexadec-9-enoyl <=> CO2 + phosphatidylethanolamine dihexadec-9enoyl  (cytosol)

412. Phosphatidylserine decarboxylase (n-C18:0), EC 4.1.1.65
   2 H+ + phosphatidylserine dioctadecanoyl <=> CO2 + phosphatidylethanolamine dioctadecanoyl  (cytosol)

413. Phosphatidylserine decarboxylase (n-C18:1), EC 4.1.1.65
   2 H+ + phosphatidylserine dioctadec-11-enoyl <=> CO2 + phosphatidylethanolamine dioctadec-11-enoyl  (cytosol)

414. UDP-N-acetyl-D-glucosamine pyrophosphohydrolase (periplasm), EC 3.6.1.45
   H2O + UDP-N-acetylglucosamine => UMP + N-Acetyl-D-glucosamine1-phosphate  (cytosol)

415. UDPgalactose pyrophosphohydrolase, EC 3.6.1.45
   H2O + UDP-galactose => UMP + D-Galactose 1-phosphate  (cytosol)

416. UDP-D-glucuronate pyrophosphohydrolase (periplasm), EC 3.6.1.45
   H2O + UDPglucuronate => UMP + D-Glucuronate 1-phosphate  (cytosol)

417. L-sorbitol dehydrogenase (L-sorbose-producing), EC 1.1.1.14
   NADH + H+ + L-Sorbose => NAD + D-Gulitol  (cytosol)

418. 1,4-alpha-glucan branching enzyme, EC 2.4.1.18
   Amylose <=> Glycogen  (cytosol)

419. cpd00155 phosphorylase, EC 2.4.1.1
   Phosphate + H+ + Glycogen <=> Glucose-1-phosphate + glycogen(n-1)  (cytosol)

420. glycogen phosphorylase, EC 2.4.1.1
   Phosphate + H+ + branching glycogen <=> Glucose-1-phosphate + glycogen(n-1)branch  (cytosol)

421. glycogen synthase (ADPGlc), EC 2.4.1.21
   ADPglucose + glycogen(n-1) <=> ADP + Glycogen  (cytosol)

422. 1,4-alpha-glucan branching enzyme (glycogen -> bglycogen), EC 2.4.1.18
   Glycogen <=> branching glycogen  (cytosol)

423. glutamate-5-semialdehyde dehydrogenase, EC 1.2.1.41
   NADH + L-Glutamyl 5-phosphate <=> NAD + Phosphate + L-Glutamate5-semialdehyde  (cytosol)

424. fatty-acid--CoA ligase (n-C26:0), peroxisomal, EC 6.2.1.3
   ATP + CoA + H+ + hexacosanoate => PPi + AMP + Hexacosanoyl-CoA  (cytosol)

425. fatty-acid--CoA ligase (n-C24:0), peroxisomal, EC 6.2.1.3
   ATP + CoA + H+ + tetracosanoate => PPi + AMP + Lignoceroyl-CoA  (cytosol)

426. fatty-acyl-ACP hydrolase, EC 3.1.2.14
   H2O + Octadecynoyl-ACP => H+ + ACP + octadecynoate  (cytosol)

427. fatty-acid--CoA ligase (octadecynoate), EC 6.2.1.3
   ATP + CoA + H+ + octadecynoate => PPi + AMP + Octadecynoyl-CoA  (cytosol)

428. 3-hydroxyacyl-CoA dehydratase (3-hydroxyhexacosyl-CoA), peroxisomal, EC 4.2.1.17
   H2O + trans-Hexacos-2-enoyl-CoA <=> (S)-3-Hydroxyhexacosyl-CoA  (cytosol)

429. acetyl-CoA acyltransferase (tetracosanoyl-CoA), peroxisomal, EC 2.3.1.16
   CoA + 3-Oxohexacosyl-CoA => Acetyl-CoA + Lignoceroyl-CoA  (cytosol)

430. biotin synthase, EC 2.8.1.6
   S + Dethiobiotin => 2 H+ + BIOT  (cytosol)

431. 4-amino-5-hydroxymethyl-2-methylpyrimidine synthetase
   AIR => Phosphate + Glycolaldehyde + Toxopyrimidine  (cytosol)

432. cytosine 5-methyltransferase, EC 2.1.1.37
   S-Adenosyl-L-methionine + Cytosine => S-Adenosyl-homocysteine + H+ + 5-Methylcytosine  (cytosol)

433. dihydroxy-acid dehydratase (2,3-dihydroxy-3-methylpentanoate), EC 4.2.1.9
   2,3-Dihydroxy-3-methylvalerate => H2O + (R)-2-Oxo-3-methylpentanoate  (cytosol)

434. alpha-amylase, EC 3.2.1.1
   Starch <=> Dextrin  (cytosol)

435. alpha-N-arabinofuranosidase, EC 3.2.1.55
   2 H2O + Arabinan <=> 3 L-Arabinose  (cytosol)

436. 3-phytase, EC 3.1.3.8
   H2O + Phytate => Phosphate + H+ + Inositol 1,3,4,5,6-pentakisphosphate  (cytosol)

437. xylan 1,4-beta-xylosidase, EC 3.2.1.37
   H2O + 1,4-beta-D-Xylan <=> Xylose  (cytosol)

438. fatty-acid--CoA ligase (Iso-C16:1), EC 6.2.1.3
   ATP + CoA + Fatty acid (Iso-C16:1) => PPi + AMP + Iso-C16:1 CoA  (cytosol)

439. fatty-acid--CoA ligase (anteiso-C17:1), EC 6.2.1.3
   ATP + CoA + Fatty acid (Anteiso-C17:1) => PPi + AMP + Anteiso-C17:1 CoA  (cytosol)

440. fatty-acid--CoA ligase (Iso-C17:1), EC 6.2.1.3
   ATP + CoA + Fatty acid (Iso-C17:1) => PPi + AMP + Iso-C17:1 CoA  (cytosol)

441. dCMP deaminase (CMP), EC 3.5.4.12
   H2O + CMP + H+ => NH3 + UMP  (cytosol)

442. NAD kinase (GTP), EC 2.7.1.23
   NAD + GTP => NADP + GDP  (cytosol)

443. NAD kinase (dGTP), EC 2.7.1.23
   NAD + dGTP => NADP + dGDP  (cytosol)

444. NAD kinase (dTTP), EC 2.7.1.23
   NAD + TTP => NADP + dTDP  (cytosol)

445. cob(I)alamin adenosyltransferase, EC 2.5.1.17
   H2O + ATP + Cbl <=> Phosphate + PPi + Calomide  (cytosol)

446. Phosphatidylglycerol phosphate phosphatase (Ecoli), EC 3.1.3.27
   H2O + Phosphatidylglycerophosphate => Phosphate + H+ + Phospatidylglycerol (Ecoli)  (cytosol)

447. Phosphatidylserine decarboxylase (Ecoli), EC 4.1.1.65
   H+ + phosphatidylserine (Ecoli) => CO2 + Phosphatidylethanolamine (Ecoli)  (cytosol)

448. CDP-glycerol:poly(glycerophosphate) glycerophosphotransferase, EC 2.7.8.12
   45 CDPglycerol + N-Acetyl-beta-D-mannosaminyl-1,4-N-acetyl-D- glucosaminyldiphosphoundecaprenol => 45 CMP + Prenol-45n teichoic acid  (cytosol)

449. Poly(glycerol-phosphate) alpha-glucosyltransferase, EC 2.4.1.52
   45 UDP-glucose + Prenol-45n teichoic acid => 45 UDP + Prenol-45n teichoic acid-glucose substituted  (cytosol)

450. isoheptadecanoyl-phosphatidylserine decarboxylase, EC 4.1.1.65
   CO2 + Diisoheptadecanoylphosphatidylethanolamine => 2 H+ + Diisoheptadecanoylphosphatidylserine  (cytosol)

451. anteisoheptadecanoyl-phosphatidylserine decarboxylase, EC 4.1.1.65
   CO2 + Dianteisoheptadecanoylphosphatidylethanolamine => 2 H+ + Dianteisoheptadecanoylphosphatidylserine  (cytosol)

452. isotetradecanoyl-phosphatidylserine decarboxylase, EC 4.1.1.65
   CO2 + Diisotetradecanoylphosphatidylethanolamine => 2 H+ + Diisotetradecanoylphosphatidylserine  (cytosol)

453. isopentadecanoyl-phosphatidylserine decarboxylase, EC 4.1.1.65
   CO2 + Diisopentadecanoylphosphatidylethanolamine => 2 H+ + Diisopentadecanoylphosphatidylserine  (cytosol)

454. anteisopentadecanoyl-phosphatidylserine decarboxylase, EC 4.1.1.65
   CO2 + Dianteisopentadecanoylphosphatidylethanolamine => 2 H+ + Dianteisopentadecanoylphosphatidylserine  (cytosol)

455. isohexadecanoyl-phosphatidylserine decarboxylase, EC 4.1.1.65
   CO2 + Diisohexadecanoylphosphatidylethanolamine => 2 H+ + Diisohexadecanoylphosphatidylserine  (cytosol)

456. palmitoyl-lipoteichoic acid synthesis (n=24), linked, unsubstituted, EC 2.7.8.12
   24 CDPglycerol + Diglucosyl-1,2 dipalmitoylglycerol => 24 CMP + Palmitoyllipoteichoic acid (n=24), linked, unsubstituted  (cytosol)

457. palmitoyl-lipoteichoic acid synthesis (n=24), linked, glucose substituted, EC 2.4.1.52
   24 UDP-glucose + Palmitoyllipoteichoic acid (n=24), linked, unsubstituted => 24 UDP + Palmitoyllipoteichoic acid (n=24), linked, glucose substituted  (cytosol)

458. myristoyl-lipoteichoic acid synthesis (n=24), linked, unsubstituted, EC 2.7.8.12
   24 CDPglycerol + Diglucosyl-1,2 dimyristoylglycerol => 24 CMP + Myristoyllipoteichoic acid (n=24), linked, unsubstituted  (cytosol)

459. myristoyl-lipoteichoic acid synthesis (n=24), linked, glucose substituted, EC 2.4.1.52
   24 UDP-glucose + Myristoyllipoteichoic acid (n=24), linked, unsubstituted => 24 UDP + Myristoyllipoteichoic acid (n=24), linked, glucose substituted  (cytosol)

460. stearoyl-lipoteichoic acid synthesis (n=24), linked, unsubstituted, EC 2.7.8.12
   24 CDPglycerol + Diglucosyl-1,2 distearoylglycerol => 24 CMP + Stearoyllipoteichoic acid (n=24), linked, unsubstituted  (cytosol)

461. stearoyl-lipoteichoic acid synthesis (n=24), linked, glucose substituted, EC 2.4.1.52
   24 UDP-glucose + Stearoyllipoteichoic acid (n=24), linked, unsubstituted => 24 UDP + Stearoyllipoteichoic acid (n=24), linked, glucose substituted  (cytosol)

462. isoheptadecanoyl-lipoteichoic acid synthesis (n=24), linked, unsubstituted, EC 2.7.8.12
   24 CDPglycerol + Diglucosyl-1,2 diisoheptadecanoylglycerol => 24 CMP + Isoheptadecanoyllipoteichoic acid (n=24), linked, unsubstituted  (cytosol)

463. isoheptadecanoyl-lipoteichoic acid synthesis (n=24), linked, glucose substituted, EC 2.4.1.52
   24 UDP-glucose + Isoheptadecanoyllipoteichoic acid (n=24), linked, unsubstituted => 24 UDP + Isoheptadecanoyllipoteichoic acid (n=24), linked, glucose substituted  (cytosol)

464. anteisoheptadecanoyl-lipoteichoic acid synthesis (n=24), linked, unsubstituted, EC 2.7.8.12
   24 CDPglycerol + Diglucosyl-1,2 dianteisoheptadecanoylglycerol => 24 CMP + Anteisoheptadecanoyllipoteichoic acid (n=24), linked, unsubstituted  (cytosol)

465. anteisoheptadecanoyl-lipoteichoic acid synthesis (n=24), linked, glucose substituted, EC 2.4.1.52
   24 UDP-glucose + Anteisoheptadecanoyllipoteichoic acid (n=24), linked, unsubstituted => 24 UDP + Anteisoheptadecanoyllipoteichoic acid (n=24), linked, glucose substituted  (cytosol)

466. isotetradecanoyl-lipoteichoic acid synthesis (n=24), linked, unsubstituted, EC 2.7.8.12
   24 CDPglycerol + Diglucosyl-1,2 diisotetradecanoylglycerol => 24 CMP + Isotetradecanoyllipoteichoic acid (n=24), linked, unsubstituted  (cytosol)

467. isotetradecanoyl-lipoteichoic acid synthesis (n=24), linked, glucose substituted, EC 2.4.1.52
   24 UDP-glucose + Isotetradecanoyllipoteichoic acid (n=24), linked, unsubstituted => 24 UDP + Isotetradecanoyllipoteichoic acid (n=24), linked, glucose substituted  (cytosol)

468. isopentadecanoyl-lipoteichoic acid synthesis (n=24), linked, unsubstituted, EC 2.7.8.12
   24 CDPglycerol + Diglucosyl-1,2 diisopentadecanoylglycerol => 24 CMP + Isopentadecanoyllipoteichoic acid (n=24), linked, unsubstituted  (cytosol)

469. isopentadecanoyl-lipoteichoic acid synthesis (n=24), linked, glucose substituted, EC 2.4.1.52
   24 UDP-glucose + Isopentadecanoyllipoteichoic acid (n=24), linked, unsubstituted => 24 UDP + Isopentadecanoyllipoteichoic acid (n=24), linked, glucose substituted  (cytosol)

470. anteisopentadecanoyl-lipoteichoic acid synthesis (n=24), linked, unsubstituted, EC 2.7.8.12
   24 CDPglycerol + Diglucosyl-1,2 dianteisopentadecanoylglycerol => 24 CMP + Anteisopentadecanoyllipoteichoic acid (n=24), linked, unsubstituted  (cytosol)

471. anteisopentadecanoyl-lipoteichoic acid synthesis (n=24), linked, glucose substituted, EC 2.4.1.52
   24 UDP-glucose + Anteisopentadecanoyllipoteichoic acid (n=24), linked, unsubstituted => 24 UDP + Anteisopentadecanoyllipoteichoic acid (n=24), linked, glucose substituted  (cytosol)

472. isohexadecanoyl-lipoteichoic acid synthesis (n=24), linked, unsubstituted, EC 2.7.8.12
   24 CDPglycerol + Diglucosyl-1,2 diisohexadecanoylglycerol => 24 CMP + Isohexadecanoyllipoteichoic acid (n=24), linked, unsubstituted  (cytosol)

473. isohexadecanoyl-lipoteichoic acid synthesis (n=24), linked, glucose substituted, EC 2.4.1.52
   24 UDP-glucose + Isohexadecanoyllipoteichoic acid (n=24), linked, unsubstituted => 24 UDP + Isohexadecanoyllipoteichoic acid (n=24), linked, glucose substituted  (cytosol)

474. fatty-acid--CoA ligase (Iso-C14:0), EC 6.2.1.3
   ATP + CoA + H+ + fa1 => PPi + AMP + Iso-C14:0 CoA  (cytosol)

475. fatty-acid--CoA ligase (anteiso-C15:0), EC 6.2.1.3
   ATP + CoA + H+ + fa4 => PPi + AMP + Anteiso-C15:0 CoA  (cytosol)

476. fatty-acid--CoA ligase (Iso-C15:0), EC 6.2.1.3
   ATP + CoA + H+ + fa3 => PPi + AMP + Iso-C15:0 CoA  (cytosol)

477. fatty-acid--CoA ligase (Iso-C16:0), EC 6.2.1.3
   ATP + CoA + H+ + fa6 => PPi + AMP + Iso-C16:0 CoA  (cytosol)

478. fatty-acid--CoA ligase (anteiso-C17:0), EC 6.2.1.3
   ATP + CoA + H+ + fa12 => PPi + AMP + Anteiso-C17:0 CoA  (cytosol)

479. fatty-acid--CoA ligase (Iso-C17:0), EC 6.2.1.3
   ATP + CoA + H+ + fa11 => PPi + AMP + Iso-C17:0 CoA  (cytosol)

480. S-Adenosyl-L-methionine:tRNA (uracil-5-)-methyltransferase, EC 2.1.1.35
   S-Adenosyl-L-methionine + tRNA uridine => S-Adenosyl-homocysteine + H+ + tRNA containing thymine  (cytosol)

481. S-Adenosyl-L-methionine:tRNA (guanine-N1-)-methyltransferase, EC 2.1.1.31
   S-Adenosyl-L-methionine + tRNA guanine => S-Adenosyl-homocysteine + H+ + tRNA containing N1-methylguanine  (cytosol)

482. S-Adenosyl-L-methionine:tRNA (guanine-N7-)-methyltransferase, EC 2.1.1.33
   S-Adenosyl-L-methionine + tRNA guanine => S-Adenosyl-homocysteine + tRNA containing N7-methylguanine  (cytosol)

483. rxn11599, EC 3.5.2.6
   H2O + Penicillin G => H+ + Benzylpenicilloic acid  (cytosol)

484. S-Adenosyl-L-methionine:tRNA (uracil-5-)-methyltransferase, EC 2.1.1.35
   S-Adenosyl-L-methionine + tRNA UpsiC => S-Adenosyl-homocysteine + H+ + tRNA TpsiC  (cytosol)

485. ferrochelatase
   Fe2+ + Protoporphyrin <=> Heme + 2 H+  (cytosol)

486. adenine phosphoribosyltransferase, EC 2.4.2.7
   PPi + AICAR <=> PRPP + C04051  (cytosol)

487. 3-Hydroxybutyryl-CoA-hydratase
   H2O + Crotonyl-CoA <=> 3-Hydroxybutyryl-CoA  (cytosol)

488. 3-Hydroxybutyryl-CoA-reductase
   NAD + 3-Hydroxybutyryl-CoA <=> NADH + H+ + Acetoacetyl-CoA  (cytosol)

489. ferredoxin-NADP reductase, EC 1.18.1.2
   NADP + H+ + ferrodoxin (reduced form 4:2) <=> NADPH + ferrodoxin (oxidized form 4:2)  (cytosol)

490. proline oxidase, EC 1.5.1.2
   L-Proline + Ubiquinone-8 => H+ + 1-Pyrroline-5-carboxylate + Ubiquinol-8  (cytosol)

491. Spermidine dehydrogenase
   4-Aminobutanal + 1,3-Propanediamine + FADH2 => H2O + FAD + Spermidine  (cytosol)

492. Peptidoglycan subunit synthesis
   2 Undecaprenyl-diphospho-N-acetylmuramoyl--N-acetylglucosamine-L-ala-D-glu-meso-2-6-diaminopimeloyl-D-ala-D-ala => 2 H+ + 2 Bactoprenyl diphosphate + two linked disacharide pentapeptide murein units (uncrosslinked, middle of chain)  (cytosol)

493. ATP:N-acetyl-D-hexosamine 1-phosphotransferase, EC 2.7.1.162
   ATP + N-Acetyl-D-hexosamine <=> ADP + N-Acetyl-alpha-D-hexosamine 1-phosphate  (cytosol)

494. [enzyme]-S-sulfanylcysteine:tRNA-uridine sulfurtransferase(ATP-hydrolysing), EC 2.8.1.4
   ATP + tRNA uridine + C15812 <=> PPi + AMP + C15811 + tRNA containing s2U  (cytosol)

495. ATP:[protein]-L-tyrosine O-phosphotransferase (receptor-type), EC 2.7.10.1, 2.7.10.2, 2.7.12.1, 2.7.12.2
   ATP + Protein tyrosine => ADP + Protein tyrosine phosphate  (cytosol)

496. Protein-tyrosine-phosphate phosphohydrolase, EC 3.1.3.48
   H2O + Protein tyrosine phosphate => Phosphate + H+ + Protein tyrosine  (cytosol)

497. Alditol:NAD+ 1-oxidoreductase, EC 1.1.1.21
   NADH + H+ + Aldose => NAD + Alditol  (cytosol)

498. Alditol:NADP+ 1-oxidoreductase, EC 1.1.1.21
   NADP + Alditol <=> NADPH + H+ + Aldose  (cytosol)